Nucleotide metabolism - Aeromonas hydrophila AL06-06
KEGG pathway ahh01232
Organism: Aeromonas hydrophila AL06-06 (Prokaryotes > Bacteria > other Gammaproteobacteria > Aeromonas)
Derived from the reference map by orthology, which does not show that the pathway is active here.
Only part of this genome's gene assignments is listed here.
Class: Pathway map

Deoxyribonucleotide biosynthesis, ADP/GDP/CDP/UDP => dATP/dGTP/dCTP/dUTP (module M00053, complete in this genome):
(1) ADP => dADP. dADP + Thioredoxin disulfide + H2O <=> Thioredoxin + ADP (R02017, EC 1.17.4.1). Catalysed by ribonucleoside-diphosphate reductase alpha chain: RY45_04860, RY45_11200; ribonucleoside-diphosphate reductase beta chain: RY45_11195.
(2) dADP <=> dATP. ATP + dADP <=> ADP + dATP (R01137, EC 2.7.4.6). Catalysed by nucleoside-diphosphate kinase: RY45_09570.
(3) New starting compound: GDP => dGDP. dGDP + Thioredoxin disulfide + H2O <=> GDP + Thioredoxin (R02019, EC 1.17.4.1). Catalysed by ribonucleoside-diphosphate reductase alpha chain: RY45_04860, RY45_11200; ribonucleoside-diphosphate reductase beta chain: RY45_11195.
(4) dGDP <=> dGTP. ATP + dGDP <=> ADP + dGTP (R01857, EC 2.7.4.6). Catalysed by nucleoside-diphosphate kinase: RY45_09570.
(5) New starting compound: CDP => dCDP. dCDP + Thioredoxin disulfide + H2O <=> Thioredoxin + CDP (R02024, EC 1.17.4.1). Catalysed by ribonucleoside-diphosphate reductase alpha chain: RY45_04860, RY45_11200; ribonucleoside-diphosphate reductase beta chain: RY45_11195.
(6) dCDP <=> dCTP. ATP + dCDP <=> ADP + dCTP (R02326, EC 2.7.4.6). Catalysed by nucleoside-diphosphate kinase: RY45_09570.
(7) New starting compound: UDP <=> dUDP. dUDP + Thioredoxin disulfide + H2O <=> Thioredoxin + UDP (R02018, EC 1.17.4.1). Catalysed by ribonucleoside-diphosphate reductase alpha chain: RY45_04860, RY45_11200; ribonucleoside-diphosphate reductase beta chain: RY45_11195.
(8) dUDP <=> dUTP. ATP + dUDP <=> ADP + dUTP (R02331, EC 2.7.4.6). Catalysed by nucleoside-diphosphate kinase: RY45_09570.

Pyrimidine deoxyribonucleotide biosynthesis, UDP => dTTP (module M00938, complete in this genome):
(1) UDP <=> dUDP. Reaction R02018 (RY45_04860, RY45_11200, RY45_11195), as in step 7 of module M00053.
(2) dUDP <=> dUTP. Reaction R02331 (RY45_09570), as in step 8 of module M00053.
(3) dUTP => dUMP. dUTP + H2O <=> dUMP + Diphosphate (R02100, EC 3.6.1.23). Catalysed by dUTP diphosphatase: RY45_01090.
(4) dUMP => dTMP. dUMP + 5,10-Methylenetetrahydrofolate <=> Dihydrofolate + dTMP (R02101, EC 2.1.1.45). Catalysed by thymidylate synthase: RY45_03830.
(5) dTMP => dTDP. ATP + dTMP <=> ADP + dTDP (R02094, EC 2.7.4.9). Catalysed by dTMP kinase: RY45_11580.
(6) dTDP <=> dTTP. ATP + dTDP <=> ADP + dTTP (R02093, EC 2.7.4.6). Catalysed by nucleoside-diphosphate kinase: RY45_09570.

Guanine ribonucleotide biosynthesis, IMP => GDP,GTP (module M00050, complete in this genome):
(1) IMP => Xanthosine 5'-phosphate. IMP + NAD+ + H2O <=> Xanthosine 5'-phosphate + NADH + H+ (R01130, EC 1.1.1.205). Catalysed by IMP dehydrogenase: RY45_12725.
(2) Xanthosine 5'-phosphate => GMP. ATP + Xanthosine 5'-phosphate + Ammonia <=> AMP + Diphosphate + GMP (R01230, EC 6.3.5.2). Catalysed by GMP synthase (glutamine-hydrolysing): guaA (RY45_12720). Alternatively: ATP + Xanthosine 5'-phosphate + L-Glutamine + H2O <=> AMP + Diphosphate + GMP + L-Glutamate (R01231, EC 6.3.5.2). Catalysed by GMP synthase (glutamine-hydrolysing): guaA.
(3) GMP <=> GDP. ATP + GMP <=> ADP + GDP (R00332, EC 2.7.4.8). Catalysed by guanylate kinase: RY45_00200.
(4) GDP <=> GTP. ATP + GDP <=> ADP + GTP (R00330, EC 2.7.4.6). Catalysed by nucleoside-diphosphate kinase: RY45_09570.

Pyrimidine ribonucleotide biosynthesis, UMP => UDP/UTP,CDP/CTP (module M00052, complete in this genome):
(1) UMP <=> UDP. ATP + UMP <=> ADP + UDP (R00158, EC 2.7.4.22). Catalysed by uridylate kinase: RY45_06305.
(2) UDP <=> UTP. ATP + UDP <=> ADP + UTP (R00156, EC 2.7.4.6). Catalysed by nucleoside-diphosphate kinase: RY45_09570.
(3) UTP => CTP. ATP + UTP + Ammonia <=> ADP + Orthophosphate + CTP (R00571, EC 6.3.4.2). Catalysed by CTP synthase: pyrG (RY45_04600). Alternatively: ATP + UTP + L-Glutamine + H2O <=> ADP + Orthophosphate + CTP + L-Glutamate (R00573, EC 6.3.4.2). Catalysed by CTP synthase: pyrG.
(4) CTP <=> CDP. ATP + CDP <=> ADP + CTP (R00570, EC 2.7.4.6). Catalysed by nucleoside-diphosphate kinase: RY45_09570.

Adenine ribonucleotide degradation, AMP => Urate (module M00958, complete in this genome):
(1) AMP => IMP. Reaction R00181.
(2) IMP => Inosine. IMP + H2O <=> Inosine + Orthophosphate (R01126, EC 3.1.3.5, 3.1.3.-). Catalysed by 5'-nucleotidase: RY45_10275, RY45_16275; 5'-nucleotidase: RY45_13760; 5'/3'-nucleotidase: RY45_04630; 5'-nucleotidase / UDP-sugar diphosphatase: RY45_05545; GMP/IMP 5'-nucleotidase: RY45_03350.
(3) From the substrate of step 1: AMP => Adenosine. AMP + H2O <=> Adenosine + Orthophosphate (R00183, EC 3.1.3.5). Catalysed by 5'-nucleotidase: RY45_10275, RY45_16275; 5'-nucleotidase: RY45_13760; 5'/3'-nucleotidase: RY45_04630; 5'-nucleotidase / UDP-sugar diphosphatase: RY45_05545.
(4) Adenosine => Inosine. Adenosine + H2O <=> Inosine + Ammonia (R01560, EC 3.5.4.4). Catalysed by adenosine deaminase: RY45_01650; purine-nucleoside/S-methyl-5'-thioadenosine phosphorylase / adenosine deaminase: RY45_21240.
(5) Inosine <=> Hypoxanthine. Inosine + Orthophosphate <=> Hypoxanthine + alpha-D-Ribose 1-phosphate (R01863, EC 2.4.2.1). Catalysed by purine-nucleoside phosphorylase: RY45_05295; purine-nucleoside phosphorylase: deoD (RY45_15535), deoD (RY45_18875); purine-nucleoside/S-methyl-5'-thioadenosine phosphorylase / adenosine deaminase: RY45_21240; purine/pyrimidine-nucleoside phosphorylase: RY45_12140.
(6) Hypoxanthine => Xanthine. Hypoxanthine + NAD+ + H2O <=> Xanthine + NADH + H+ (R01768, EC 1.17.1.4). Catalysed by xanthine dehydrogenase molybdenum-binding subunit: RY45_11955; xanthine dehydrogenase FAD-binding subunit: RY45_11950; xanthine dehydrogenase iron-sulfur-binding subunit: RY45_11945.
(7) Xanthine => Urate. Xanthine + NAD+ + H2O <=> Urate + NADH + H+ (R02103, EC 1.17.1.4). Catalysed by xanthine dehydrogenase molybdenum-binding subunit: RY45_11955; xanthine dehydrogenase FAD-binding subunit: RY45_11950; xanthine dehydrogenase iron-sulfur-binding subunit: RY45_11945.

Adenine ribonucleotide biosynthesis, IMP => ADP,ATP (module M00049, complete in this genome):
(1) IMP => N6-(1,2-Dicarboxyethyl)-AMP. GTP + IMP + L-Aspartate <=> GDP + Orthophosphate + N6-(1,2-Dicarboxyethyl)-AMP (R01135, EC 6.3.4.4). Catalysed by adenylosuccinate synthase: RY45_16055.
(2) N6-(1,2-Dicarboxyethyl)-AMP => AMP. N6-(1,2-Dicarboxyethyl)-AMP <=> Fumarate + AMP (R01083, EC 4.3.2.2). Catalysed by adenylosuccinate lyase: RY45_07445.
(3) AMP <=> ADP. ATP + AMP <=> 2 ADP (R00127, EC 2.7.4.3). Catalysed by adenylate kinase: RY45_12930.
(4) ADP <=> ATP. ATP + NDP <=> ADP + Nucleoside triphosphate (R00331, EC 2.7.4.6). Catalysed by nucleoside-diphosphate kinase: RY45_09570.

Guanine ribonucleotide degradation, GMP => Urate (module M00959, complete in this genome):
(1) GMP => Guanosine. GMP + H2O <=> Guanosine + Orthophosphate (R01227, EC 3.1.3.5, 3.1.3.-). Catalysed by 5'-nucleotidase: RY45_10275, RY45_16275; 5'-nucleotidase: RY45_13760; 5'/3'-nucleotidase: RY45_04630; 5'-nucleotidase / UDP-sugar diphosphatase: RY45_05545; GMP/IMP 5'-nucleotidase: RY45_03350.
(2) Guanosine <=> Guanine. Guanosine + Orthophosphate <=> Guanine + alpha-D-Ribose 1-phosphate (R02147, EC 2.4.2.1). Catalysed by purine-nucleoside phosphorylase: RY45_05295; purine-nucleoside phosphorylase: deoD; purine-nucleoside/S-methyl-5'-thioadenosine phosphorylase / adenosine deaminase: RY45_21240; purine/pyrimidine-nucleoside phosphorylase: RY45_12140.
(3) Guanine => Xanthine. Guanine + H2O <=> Xanthine + Ammonia (R01676, EC 3.5.4.3). Catalysed by guanine deaminase: RY45_08935, RY45_11965.
(4) Xanthine => Urate. Reaction R02103 (RY45_11955, RY45_11950, RY45_11945), as in step 7 of module M00958.

Further reactions:
- AMP => Adenine. AMP + H2O <=> Adenine + D-Ribose 5-phosphate (R00182, EC 3.2.2.4). Catalysed by pyrimidine/purine-5'-nucleotide nucleosidase: RY45_06195.
- Adenine <=> AMP. AMP + Diphosphate <=> Adenine + 5-Phospho-alpha-D-ribose 1-diphosphate (R00190, EC 2.4.2.7). Catalysed by adenine phosphoribosyltransferase: RY45_11795.
- Adenine => Hypoxanthine. Adenine + H2O <=> Hypoxanthine + Ammonia (R01244, EC 3.5.4.2). Catalysed by adenine deaminase: RY45_13755.
- Hypoxanthine => IMP. IMP + Diphosphate <=> Hypoxanthine + 5-Phospho-alpha-D-ribose 1-diphosphate (R01132, EC 2.4.2.8). Catalysed by hypoxanthine phosphoribosyltransferase: RY45_18235.
- GMP => IMP. IMP + Ammonia + NADP+ <=> GMP + NADPH + H+ (R01134, EC 1.7.1.7). Catalysed by GMP reductase: RY45_16630.
- dGTP => Deoxyguanosine. dGTP + H2O <=> Deoxyguanosine + Triphosphate (R01856, EC 3.1.5.1). Catalysed by dGTPase: RY45_05025.
- dGMP => Deoxyguanosine. dGMP + H2O <=> Deoxyguanosine + Orthophosphate (R01968, EC 3.1.3.5, 3.1.3.89). Catalysed by 5'-nucleotidase: RY45_10275, RY45_16275; 5'-nucleotidase: RY45_13760; 5'/3'-nucleotidase: RY45_04630; 5'-deoxynucleotidase: RY45_12630; 5'-nucleotidase / UDP-sugar diphosphatase: RY45_05545.
- Deoxyguanosine <=> Guanine. Deoxyguanosine + Orthophosphate <=> Guanine + 2-Deoxy-D-ribose 1-phosphate (R01969, EC 2.4.2.1). Catalysed by purine-nucleoside phosphorylase: RY45_05295; purine-nucleoside phosphorylase: deoD.
- Guanine => GMP. GMP + Diphosphate <=> Guanine + 5-Phospho-alpha-D-ribose 1-diphosphate (R01229, EC 2.4.2.22, 2.4.2.8). Catalysed by hypoxanthine phosphoribosyltransferase: RY45_18235; xanthine phosphoribosyltransferase: RY45_17635.
- dGMP <=> dGDP. ATP + dGMP <=> ADP + dGDP (R02090, EC 2.7.4.8). Catalysed by guanylate kinase: RY45_00200.
- CMP => Cytosine. CMP + H2O <=> Cytosine + D-Ribose 5-phosphate (R00510, EC 3.2.2.10). Catalysed by pyrimidine/purine-5'-nucleotide nucleosidase: RY45_06195.
- Cytosine => Uracil. Cytosine + H2O <=> Uracil + Ammonia (R00974, EC 3.5.4.1). Catalysed by cytosine/creatinine deaminase: RY45_00680.
- Uracil => UMP. UMP + Diphosphate <=> Uracil + 5-Phospho-alpha-D-ribose 1-diphosphate (R00966, EC 2.4.2.9). Catalysed by uracil phosphoribosyltransferase: upp (RY45_08580).
- UMP => Uridine. UMP + H2O <=> Uridine + Orthophosphate (R00963, EC 3.1.3.5). Catalysed by 5'-nucleotidase: RY45_10275, RY45_16275; 5'-nucleotidase: RY45_13760; 5'/3'-nucleotidase: RY45_04630; 5'-nucleotidase / UDP-sugar diphosphatase: RY45_05545.
- Uridine => UMP. ATP + Uridine <=> ADP + UMP (R00964, EC 2.7.1.48). Catalysed by uridine kinase: RY45_11680.
- UMP => Uracil. UMP + H2O <=> Uracil + D-Ribose 5-phosphate (R12955, EC 3.2.2.10). Catalysed by pyrimidine/purine-5'-nucleotide nucleosidase: RY45_06195.
- Uridine => UMP. GTP + Uridine <=> GDP + UMP (R00968, EC 2.7.1.48). Catalysed by uridine kinase: RY45_11680.
- Uridine => Uracil. Uridine + H2O <=> Uracil + D-Ribose (R01080, EC 3.2.2.3, 3.2.2.8). Catalysed by pyrimidine-specific ribonucleoside hydrolase: RY45_08000.
- Uridine <=> Uracil. Uridine + Orthophosphate <=> Uracil + alpha-D-Ribose 1-phosphate (R01876, EC 2.4.2.2, 2.4.2.3). Catalysed by uridine phosphorylase: RY45_07990, RY45_16340; purine/pyrimidine-nucleoside phosphorylase: RY45_12140.
- CMP => Cytidine. CMP + H2O <=> Cytidine + Orthophosphate (R00511, EC 3.1.3.5). Catalysed by 5'-nucleotidase: RY45_10275, RY45_16275; 5'-nucleotidase: RY45_13760; 5'/3'-nucleotidase: RY45_04630; 5'-nucleotidase / UDP-sugar diphosphatase: RY45_05545.
- Cytidine => CMP. ATP + Cytidine <=> ADP + CMP (R00513, EC 2.7.1.48). Catalysed by uridine kinase: RY45_11680.
- CMP <=> CDP. ATP + CMP <=> ADP + CDP (R00512, EC 2.7.4.25). Catalysed by CMP/dCMP kinase: RY45_09835.
- Cytidine => CMP. GTP + Cytidine <=> GDP + CMP (R00517, EC 2.7.1.48). Catalysed by uridine kinase: RY45_11680.
- Cytidine => Uridine. Cytidine + H2O <=> Uridine + Ammonia (R01878, EC 3.5.4.5). Catalysed by cytidine deaminase: RY45_10170.
- Cytidine => Cytosine. Cytidine + H2O <=> Cytosine + D-Ribose (R02137, EC 3.2.2.8). Catalysed by pyrimidine-specific ribonucleoside hydrolase: RY45_08000.
- Cytidine <=> Cytosine. Cytidine + Orthophosphate <=> Cytosine + alpha-D-Ribose 1-phosphate (R02296, EC 2.4.2.2). Catalysed by purine/pyrimidine-nucleoside phosphorylase: RY45_12140.
- dUMP => dUDP. ATP + dUMP <=> ADP + dUDP (R02098, EC 2.7.4.9). Catalysed by dTMP kinase: RY45_11580.
- dUMP => Deoxyuridine. dUMP + H2O <=> Deoxyuridine + Orthophosphate (R02102, EC 3.1.3.5, 3.1.3.89). Catalysed by 5'-nucleotidase: RY45_10275, RY45_16275; 5'-nucleotidase: RY45_13760; 5'/3'-nucleotidase: RY45_04630; 5'-deoxynucleotidase: RY45_12630; 5'-nucleotidase / UDP-sugar diphosphatase: RY45_05545.
- Deoxyuridine => dUMP. ATP + Deoxyuridine <=> ADP + dUMP (R02099, EC 2.7.1.21). Catalysed by thymidine kinase: RY45_09905.
- dCMP => Deoxycytidine. dCMP + H2O <=> Deoxycytidine + Orthophosphate (R01664, EC 3.1.3.5, 3.1.3.89). Catalysed by 5'-nucleotidase: RY45_10275, RY45_16275; 5'-nucleotidase: RY45_13760; 5'/3'-nucleotidase: RY45_04630; 5'-deoxynucleotidase: RY45_12630; 5'-nucleotidase / UDP-sugar diphosphatase: RY45_05545.
- dCMP <=> dCDP. ATP + dCMP <=> ADP + dCDP (R01665, EC 2.7.4.25). Catalysed by CMP/dCMP kinase: RY45_09835.
- Deoxycytidine => Deoxyuridine. Deoxycytidine + H2O <=> Deoxyuridine + Ammonia (R02485, EC 3.5.4.5). Catalysed by cytidine deaminase: RY45_10170.
- dCTP => dUTP. dCTP + H2O <=> dUTP + Ammonia (R02325, EC 3.5.4.13). Catalysed by dCTP deaminase: RY45_11675.
- dTMP => Thymidine. dTMP + H2O <=> Thymidine + Orthophosphate (R01569, EC 3.1.3.5, 3.1.3.89). Catalysed by 5'-nucleotidase: RY45_10275, RY45_16275; 5'-nucleotidase: RY45_13760; 5'/3'-nucleotidase: RY45_04630; 5'-deoxynucleotidase: RY45_12630; 5'-nucleotidase / UDP-sugar diphosphatase: RY45_05545.
- Thymidine => dTMP. ATP + Thymidine <=> ADP + dTMP (R01567, EC 2.7.1.21). Catalysed by thymidine kinase: RY45_09905.
- dTMP => Thymine. dTMP + H2O <=> Thymine + 2-Deoxy-D-ribose 1-phosphate (R12956, EC 3.2.2.10). Catalysed by pyrimidine/purine-5'-nucleotide nucleosidase: RY45_06195.
- Thymidine <=> Thymine. Thymidine + Orthophosphate <=> Thymine + 2-Deoxy-D-ribose 1-phosphate (R01570, EC 2.4.2.2, 2.4.2.4). Catalysed by thymidine phosphorylase: RY45_18885; purine/pyrimidine-nucleoside phosphorylase: RY45_12140.
- dTTP => dTMP. dTTP + H2O <=> dTMP + Diphosphate (R11323, EC 3.6.1.9). Catalysed by nucleoside triphosphate diphosphatase: mazG (RY45_04595).
- Inosine <=> IMP. ATP + Inosine <=> ADP + IMP (R01131, EC 2.7.1.73). Catalysed by inosine kinase: RY45_12915.
- Adenosine <=> Adenine. Adenosine + Orthophosphate <=> Adenine + alpha-D-Ribose 1-phosphate (R01561, EC 2.4.2.1). Catalysed by purine-nucleoside phosphorylase: RY45_05295; purine-nucleoside phosphorylase: deoD; purine-nucleoside/S-methyl-5'-thioadenosine phosphorylase / adenosine deaminase: RY45_21240; purine/pyrimidine-nucleoside phosphorylase: RY45_12140.
- Xanthine => Xanthosine 5'-phosphate. Xanthosine 5'-phosphate + Diphosphate <=> Xanthine + 5-Phospho-alpha-D-ribose 1-diphosphate (R02142, EC 2.4.2.22, 2.4.2.8). Catalysed by hypoxanthine phosphoribosyltransferase: RY45_18235; xanthine phosphoribosyltransferase: RY45_17635.
- Xanthosine 5'-phosphate => Xanthosine. Xanthosine 5'-phosphate + H2O <=> Xanthosine + Orthophosphate (R02719, EC 3.1.3.5). Catalysed by 5'-nucleotidase: RY45_10275, RY45_16275; 5'-nucleotidase: RY45_13760; 5'/3'-nucleotidase: RY45_04630; 5'-nucleotidase / UDP-sugar diphosphatase: RY45_05545.
- Xanthosine <=> Xanthine. Xanthosine + Orthophosphate <=> Xanthine + alpha-D-Ribose 1-phosphate (R02297, EC 2.4.2.1). Catalysed by purine-nucleoside phosphorylase: RY45_05295; purine-nucleoside phosphorylase: deoD; purine/pyrimidine-nucleoside phosphorylase: RY45_12140.
- ATP => AMP. ATP + H2O <=> AMP + Diphosphate (R00087, EC 3.6.1.9). Catalysed by nucleoside triphosphate diphosphatase: mazG.
- ATP => dATP. ATP + Formate <=> dATP + CO2 + H2O (R11634, EC 1.1.98.6). Catalysed by ribonucleoside-triphosphate reductase (formate): RY45_06580.
- GTP => GMP. GTP + H2O <=> GMP + Diphosphate (R00426, EC 3.6.1.9). Catalysed by nucleoside triphosphate diphosphatase: mazG.
- GTP => dGTP. GTP + Formate <=> dGTP + CO2 + H2O (R11633, EC 1.1.98.6). Catalysed by ribonucleoside-triphosphate reductase (formate): RY45_06580.
- UTP => UMP. UTP + H2O <=> UMP + Diphosphate (R00662, EC 3.6.1.9). Catalysed by nucleoside triphosphate diphosphatase: mazG.
- UTP => dUTP. UTP + Formate <=> dUTP + CO2 + H2O (R11635, EC 1.1.98.6). Catalysed by ribonucleoside-triphosphate reductase (formate): RY45_06580.
- CTP => CMP. CTP + H2O <=> CMP + Diphosphate (R00515, EC 3.6.1.9). Catalysed by nucleoside triphosphate diphosphatase: mazG.
- CTP => dCTP. CTP + Formate <=> dCTP + CO2 + H2O (R11636, EC 1.1.98.6). Catalysed by ribonucleoside-triphosphate reductase (formate): RY45_06580.
- Guanosine <=> GMP. ATP + Guanosine <=> ADP + GMP (R01228, EC 2.7.1.73). Catalysed by inosine kinase: RY45_12915.
- XTP => Xanthosine 5'-phosphate. XTP + H2O <=> Xanthosine 5'-phosphate + Diphosphate (R02720, EC 3.6.1.66). Catalysed by XTP/dITP diphosphohydrolase: RY45_04730.
- dIDP <=> dITP. ATP + dIDP <=> ADP + dITP (R03530, EC 2.7.4.6). Catalysed by nucleoside-diphosphate kinase: RY45_09570.
- dITP => 2'-Deoxyinosine 5'-phosphate. dITP + H2O <=> 2'-Deoxyinosine 5'-phosphate + Diphosphate (R03531, EC 3.6.1.66). Catalysed by XTP/dITP diphosphohydrolase: RY45_04730.
- 2'-Deoxyinosine 5'-phosphate => Deoxyinosine. 2'-Deoxyinosine 5'-phosphate + H2O <=> Deoxyinosine + Orthophosphate (R12958, EC 3.1.3.5, 3.1.3.89). Catalysed by 5'-nucleotidase: RY45_10275, RY45_16275; 5'-nucleotidase: RY45_13760; 5'/3'-nucleotidase: RY45_04630; 5'-deoxynucleotidase: RY45_12630; 5'-nucleotidase / UDP-sugar diphosphatase: RY45_05545.
- Deoxyinosine <=> Hypoxanthine. Deoxyinosine + Orthophosphate <=> Hypoxanthine + 2-Deoxy-D-ribose 1-phosphate (R02748, EC 2.4.2.1). Catalysed by purine-nucleoside phosphorylase: RY45_05295; purine-nucleoside phosphorylase: deoD.
- IDP <=> ITP. ATP + IDP <=> ADP + ITP (R00722, EC 2.7.4.6). Catalysed by nucleoside-diphosphate kinase: RY45_09570.
- dAMP <=> dADP. ATP + dAMP <=> ADP + dADP (R01547, EC 2.7.4.3). Catalysed by adenylate kinase: RY45_12930.
- dAMP => Deoxyadenosine. dAMP + H2O <=> Deoxyadenosine + Orthophosphate (R02088, EC 3.1.3.5, 3.1.3.89). Catalysed by 5'-nucleotidase: RY45_10275, RY45_16275; 5'-nucleotidase: RY45_13760; 5'/3'-nucleotidase: RY45_04630; 5'-deoxynucleotidase: RY45_12630; 5'-nucleotidase / UDP-sugar diphosphatase: RY45_05545.
- Deoxyadenosine => Deoxyinosine. Deoxyadenosine + H2O <=> Deoxyinosine + Ammonia (R02556, EC 3.5.4.4). Catalysed by adenosine deaminase: RY45_01650.
- Deoxyadenosine <=> Adenine. Deoxyadenosine + Orthophosphate <=> Adenine + 2-Deoxy-D-ribose 1-phosphate (R02557, EC 2.4.2.1). Catalysed by purine-nucleoside phosphorylase: RY45_05295; purine-nucleoside phosphorylase: deoD.

Modules complete in this genome:
- Adenine ribonucleotide biosynthesis, IMP => ADP,ATP (M00049)
- Guanine ribonucleotide biosynthesis, IMP => GDP,GTP (M00050)
- Pyrimidine ribonucleotide biosynthesis, UMP => UDP/UTP,CDP/CTP (M00052)
- Deoxyribonucleotide biosynthesis, ADP/GDP/CDP/UDP => dATP/dGTP/dCTP/dUTP (M00053)
- Pyrimidine deoxyribonucleotide biosynthesis, UDP => dTTP (M00938)
- Guanine ribonucleotide degradation, GMP => Urate (M00959)
- Adenine ribonucleotide degradation, AMP => Urate (M00958)
